pyruvate fermentation to ethanol III in an organism or community that the file does not name
Subsystem of SGB_006 (petemeng/metagenomics-best-practices), a genome-scale metabolic model of an organism or community that the file does not name. It holds 20 reactions and 3 genes.

1. Ethanol:NAD+ oxidoreductase (rxn00543_c0), EC 1.1.1.1
   NAD + Ethanol ⇌ H+ + NADH + Acetaldehyde  (cytosol)
   Genes: SGB_006__k141_11288_1 or SGB_006__k141_39141_3 or SGB_006__k141_8422_6
   KEGG R00754; MetaNetX MNXR95725

2. acetaldehyde:NAD+ oxidoreductase (CoA-acetylating) (rxn00171_c0), EC 1.2.1.10
   NAD + CoA + Acetaldehyde ⇌ H+ + NADH + Acetyl-CoA  (cytosol)
   Genes: SGB_006__k141_11288_1
   KEGG R00228; MetaNetX MNXR95210

3. Glycerol:NAD+ oxidoreductase (rxn00763_c0), EC 1.1.1.1
   NAD + Glycerol ⇌ H+ + NADH + D-Glyceraldehyde  (cytosol)
   Genes: SGB_006__k141_11288_1 or SGB_006__k141_39141_3 or SGB_006__k141_8422_6
   KEGG R01036; MetaNetX MNXR95709

4. butanal:NAD+ oxidoreductase (CoA-acylating) (rxn00869_c0), EC 1.2.1.10
   NAD + CoA + Butanal ⇌ H+ + NADH + Butyryl-CoA  (cytosol)
   Genes: SGB_006__k141_11288_1
   KEGG R01172; MetaNetX MNXR96320

5. Retinol:NAD+ oxidoreductase (rxn01530_c0), EC 1.1.1.1
   NAD + Retinol ⇌ H+ + NADH + Retinal  (cytosol)
   Genes: SGB_006__k141_11288_1 or SGB_006__k141_39141_3 or SGB_006__k141_8422_6
   KEGG R02124; MetaNetX MNXR103439

6. (R)-Mevalonate:NAD+ oxidoreductase (rxn01608_c0), EC 1.1.1.1
   NADH + Mevaldate → NAD + Mevalonic acid  (cytosol)
   Genes: SGB_006__k141_11288_1 or SGB_006__k141_39141_3 or SGB_006__k141_8422_6
   KEGG R02246; MetaNetX MNXR107403

7. Propane-1,3-diol:NAD+ 1-oxidoreductase (rxn01710_c0), EC 1.1.1.1
   H+ + NADH + Propanal ⇌ NAD + Optal  (cytosol)
   Genes: SGB_006__k141_11288_1 or SGB_006__k141_39141_3 or SGB_006__k141_8422_6
   KEGG R02377; MetaNetX MNXR95727

8. Phenylethylalcohol:NAD+ oxidoreductase (rxn01902_c0), EC 1.1.1.1
   NAD + 2-phenylethanol ⇌ H+ + NADH + alpha-Tolualdehyde  (cytosol)
   Genes: SGB_006__k141_11288_1 or SGB_006__k141_39141_3 or SGB_006__k141_8422_6
   KEGG R02611; MetaNetX MNXR95722

9. 4-Hydroxyphenylethanol:NAD+ oxidoreductase (rxn02996_c0), EC 1.1.1.1
   NAD + Tyrosol ⇌ H+ + NADH + 4-Hydroxyphenylacetaldehyde  (cytosol)
   Genes: SGB_006__k141_11288_1 or SGB_006__k141_39141_3 or SGB_006__k141_8422_6
   KEGG R04304; MetaNetX MNXR108795

10. rxn03282 (rxn03282_c0), EC 1.1.1.1
   NAD + 5beta-Cholestane-3alpha,7alpha,26-triol ⇌ H+ + NADH + 3alpha,7alpha-Dihydroxy-5beta-cholestan-26-al  (cytosol)
   Genes: SGB_006__k141_11288_1 or SGB_006__k141_39141_3 or SGB_006__k141_8422_6
   KEGG R04805; MetaNetX MNXR109129

11. 3,4-Dihydroxyphenylethyleneglycol:NAD+ oxidoreductase (rxn03333_c0), EC 1.1.1.1
   NAD + 3,4-Dihydroxyphenylethyleneglycol ⇌ H+ + NADH + 3,4-Dihydroxymandelaldehyde  (cytosol)
   Genes: SGB_006__k141_11288_1 or SGB_006__k141_39141_3 or SGB_006__k141_8422_6
   KEGG R04880; MetaNetX MNXR94833

12. 3-Methylbutanol:NAD(P) oxidoreductase (rxn03955_c0), EC 1.1.1.1
   NAD + Isoamyl alcohol ⇌ H+ + NADH + 3-Methylbutanal  (cytosol)
   Genes: SGB_006__k141_11288_1 or SGB_006__k141_39141_3 or SGB_006__k141_8422_6
   MetaNetX MNXR95720

13. 1-hydroxymethylnaphthalene:NAD+ oxidoreductase (rxn04726_c0), EC 1.1.1.1
   NAD + 1-Naphthalenemethanol ⇌ H+ + NADH + 1-Naphthaldehyde  (cytosol)
   Genes: SGB_006__k141_11288_1 or SGB_006__k141_39141_3 or SGB_006__k141_8422_6
   KEGG R06917; MetaNetX MNXR110642

14. (2-naphthyl)methanol:NAD+ oxidoreductase (rxn04736_c0), EC 1.1.1.1
   NAD + (2-Naphthyl)methanol ⇌ H+ + NADH + 2-Naphthaldehyde  (cytosol)
   Genes: SGB_006__k141_11288_1 or SGB_006__k141_39141_3 or SGB_006__k141_8422_6
   KEGG R06927; MetaNetX MNXR110652

15. Trichloroethanol:NAD+ oxidoreductase (rxn04908_c0), EC 1.1.1.1
   H+ + NADH + Chloral hydrate → H2O + NAD + Trichloroethanol  (cytosol)
   Genes: SGB_006__k141_11288_1 or SGB_006__k141_39141_3 or SGB_006__k141_8422_6
   KEGG R07105; MetaNetX MNXR110813

16. alcophosphamide:NAD+ oxidoreductase (rxn11809_c0), EC 1.1.1.1
   H+ + NADH + Aldophosphamide ⇌ NAD + Alcophosphamide  (cytosol)
   Genes: SGB_006__k141_11288_1 or SGB_006__k141_39141_3 or SGB_006__k141_8422_6
   KEGG R08281; MetaNetX MNXR111836

17. 2-phenyl-1,3-propanediol monocarbamate:NAD+ oxidoreductase (rxn11834_c0), EC 1.1.1.1
   NAD + 2-Phenyl-1,3-propanediol monocarbamate ⇌ H+ + NADH + 3-Carbamoyl-2-phenylpropionaldehyde  (cytosol)
   Genes: SGB_006__k141_11288_1 or SGB_006__k141_39141_3 or SGB_006__k141_8422_6
   KEGG R08306; MetaNetX MNXR111858

18. 4-hydroxy-5-phenyltetrahydro-1,3-oxazin-2-one:NAD+ oxidoreductase (rxn11838_c0), EC 1.1.1.1
   NAD + 4-Hydroxy-5-phenyltetrahydro-1,3-oxazin-2-one ⇌ H+ + NADH + 5-Phenyl-1,3-oxazinane-2,4-dione  (cytosol)
   Genes: SGB_006__k141_11288_1 or SGB_006__k141_39141_3 or SGB_006__k141_8422_6
   KEGG R08310; MetaNetX MNXR111862

19. trans-3-Chloro-2-propene-1-ol:NAD+ oxidoreductase (rxn14054_c0), EC 1.1.1.1
   NAD + trans-3-Chloro-2-propene-1-ol ⇌ H+ + NADH + 3-Chloroallyl aldehyde  (cytosol)
   Genes: SGB_006__k141_11288_1 or SGB_006__k141_39141_3 or SGB_006__k141_8422_6
   KEGG R05233; MetaNetX MNXR109409

20. cis-3-Chloro-2-propene-1-ol:NAD+ oxidoreductase (rxn14089_c0), EC 1.1.1.1
   NAD + cis-3-Chloro-2-propene-1-ol ⇌ H+ + NADH + cis-3-Chloroallyl aldehyde  (cytosol)
   Genes: SGB_006__k141_11288_1 or SGB_006__k141_39141_3 or SGB_006__k141_8422_6
   KEGG R05234; MetaNetX MNXR109410